Model Exported from COBRA Toolbox (emilpaulitz/PCM): MetaCyc:photorespiration I
Organism: an organism or community that the file does not name
3 reactions and 6 genes.

reaction | equation | compartment | EC | gene rule | PMID
RBO_h: RuBisCO | O2, oxygen + Ribulose 1,5-bisphosphate + 3 rubisco carboxylation/oxygenation constraint -> 2 H+, proton + 3-Phosphoglycerate + 2-Phosphoglycolate | chloroplast | 4.1.1.39 | (lcl_NC_042505.1_prot_YP_009646821.1_36 and At1g67090) or (lcl_NC_042505.1_prot_YP_009646821.1_36 and At5g38410) or (lcl_NC_042505.1_prot_YP_009646821.1_36 and At5g38420) or (lcl_NC_042505.1_prot_YP_009646821.1_36 and At5g38430) | -
R01334: 2-phosphoglycolate phosphohydrolase | H2O, water + 2-Phosphoglycolate -> Orthophosphate + Glycolate | chloroplast | 3.1.3.18 | AXG93_4689s1340 | -
R01388: D-glycerate:NAD+ 2-oxidoreductase | Nicotinamide adenine dinucleotide + Glycerate <-> Nicotinamide adenine dinucleotide - reduced + Hydroxypyruvate | chloroplast | 1.1.1.26, 1.1.1.29, 1.1.1.81 | - | -

Genes: AXG93_4689s1340, lcl_NC_042505.1_prot_YP_009646821.1_36, At1g67090, At5g38410, At5g38420, At5g38430